Pentose phosphate pathway in Streptococcus constellatus subsp. pharyngis SK1060
Subsystem of AGORA 1.03 Streptococcus constellatus subsp. pharyngis SK1060, a genome-scale metabolic model of Streptococcus constellatus subsp. pharyngis SK1060. It holds 16 reactions and 19 genes.

- 2-deoxy-D-ribose 5-phosphate(2-) ⇌ acetaldehyde + Glyceraldehyde 3-phosphate in the cytosol. 2-Deoxy-D-ribose-5-phosphate acetaldehyde-lyase, encoded by g.23362.CDS.279.
- 2-Dehydro-3-deoxy-D-gluconate 6-phosphate ⇌ Glyceraldehyde 3-phosphate + pyruvate in the cytosol. 2-dehydro-3-deoxy-D-gluconate-6-phosphate, encoded by 1035184.3.peg.1453.
- Glyceraldehyde 3-phosphate + Sedoheptulose 7-phosphate ⇌ D-Erythrose 4-phosphate + D-Fructose 6-phosphate in the cytosol. Transaldolase (EC 2.2.1.2), encoded by 1035184.3.peg.1104 or 1035184.3.peg.1426.
- Sedoheptulose 1,7-bisphosphate ⇌ Dihydroxyacetone phosphate + D-Erythrose 4-phosphate in the cytosol. Sedoheptulose 1,7-bisphosphate D-glyceraldehyde-3-phosphate-lyase (EC 4.1.2, 4.1.2.13), encoded by g.23362.CDS.523.
- D-Erythrose 4-phosphate + D-xylulose 5-phosphate(2-) ⇌ D-Fructose 6-phosphate + Glyceraldehyde 3-phosphate in the cytosol. Transketolase (EC 2.2.1.1), encoded by 1035184.3.peg.1568.
- alpha-D-Ribose 5-phosphate + D-xylulose 5-phosphate(2-) ⇌ Glyceraldehyde 3-phosphate + Sedoheptulose 7-phosphate in the cytosol. Transketolase (EC 2.2.1.1), encoded by 1035184.3.peg.1568.
- ATP + Sedoheptulose 7-phosphate → ADP + H+ + Sedoheptulose 1,7-bisphosphate in the cytosol. ATPSedoheptulose 7-phosphate 1-phosphotransferase (EC 2.7.1, 2.7.1.11), encoded by ((g.23362.CDS.1 or g.23362.CDS.882)) or ((g.23362.CDS.1138)).
- beta-D-glucose 6-phosphate + NADP+ ⇌ 6-phospho-D-glucono-1,5-lactone + H+ + NADPH in the cytosol. beta-D-Glucose-6-phosphateNADP+ 1-oxoreductase (EC 1.1.1.363, 1.1.1.49), encoded by 1035184.3.peg.1640.
- D-Glucose 6-phosphate + NADP+ ⇌ 6-phospho-D-glucono-1,5-lactone + H+ + NADPH in the cytosol. Glucose 6-Phosphate Dehydrogenase (EC 1.1.1.363, 1.1.1.49), encoded by 1035184.3.peg.1640.
- 6-phospho-D-glucono-1,5-lactone + H2O → 6-Phospho-D-gluconate + H+ in the cytosol. 6-Phosphogluconolactonase (EC 3.1.1.31), encoded by 1035184.3.peg.422.
- 6-Phospho-D-gluconate + NADP+ → CO2 + NADPH + D-ribulose 5-phosphate(2-) in the cytosol. Phosphogluconate Dehydrogenase (EC 1.1.1.351, 1.1.1.44), encoded by 1035184.3.peg.1316.
- D-ribulose 5-phosphate(2-) ⇌ D-xylulose 5-phosphate(2-) in the cytosol. Ribulose 5-Phosphate 3-Epimerase (EC 5.1.3.1), encoded by ((g.23362.CDS.1986)) or ((g.23362.CDS.1588)).
- alpha-D-Ribose 5-phosphate ⇌ D-ribulose 5-phosphate(2-) in the cytosol. Ribose-5-Phosphate Isomerase (EC 5.3.1.6), encoded by 1035184.3.peg.1077.
- 6-Phospho-D-gluconate + NAD+ → CO2 + NADH + D-ribulose 5-phosphate(2-) in the cytosol. phosphogluconate dehydrogenase, NAD-dependent, encoded by g.23362.CDS.1596.
- alpha-D-Ribose 1-phosphate ⇌ alpha-D-Ribose 5-phosphate in the cytosol. Phosphopentomutase (EC 5.4.2, 5.4.2.2, 5.4.2.7), no gene assigned.
- ATP + alpha-D-Ribose 5-phosphate ⇌ AMP + H+ + 5-Phospho-alpha-D-ribose 1-diphosphate in the cytosol. Phosphoribosylpyrophosphate Synthetase (EC 2.7.6.1), encoded by g.23362.CDS.2290 or g.23362.CDS.211 or g.23362.CDS.1984.

Genes: g.23362.CDS.279, 1035184.3.peg.1453, g.23362.CDS.523, 1035184.3.peg.1640, 1035184.3.peg.1316, g.23362.CDS.1596, g.23362.CDS.1, g.23362.CDS.882, g.23362.CDS.1138, 1035184.3.peg.422, g.23362.CDS.2290, g.23362.CDS.211, g.23362.CDS.1984, g.23362.CDS.1986, g.23362.CDS.1588, 1035184.3.peg.1077, 1035184.3.peg.1104, 1035184.3.peg.1426, 1035184.3.peg.1568